# Biosynthesis of cofactors - Exiguobacterium sp. Helios
KEGG pathway exh01240
Organism: Exiguobacterium sp. Helios (Prokaryotes > Bacteria > Bacilli > Exiguobacterium)
Genes are placed on KEGG's reference pathway by orthology. The organism may not use every step.
Only part of this genome's gene assignments is listed here.
Class: Pathway map

[Riboflavin biosynthesis, plants and bacteria, GTP => riboflavin/FMN/FAD (module M00125, complete in this genome)]
(1) GTP => 2,5-Diamino-6-(5-phospho-D-ribosylamino)pyrimidin-4(3H)-one. GTP + 4 H2O <=> Formate + 2,5-Diamino-6-(5-phospho-D-ribosylamino)pyrimidin-4(3H)-one + 2 Orthophosphate (R00425, EC 3.5.4.25). Catalysed by 3,4-dihydroxy 2-butanone 4-phosphate synthase / GTP cyclohydrolase II: ribB (HNY42_15250).
(2) 2,5-Diamino-6-(5-phospho-D-ribosylamino)pyrimidin-4(3H)-one => 5-Amino-6-(5'-phosphoribosylamino)uracil. 2,5-Diamino-6-(5-phospho-D-ribosylamino)pyrimidin-4(3H)-one + H2O <=> 5-Amino-6-(5'-phosphoribosylamino)uracil + Ammonia (R03459, EC 3.5.4.26). Catalysed by diaminohydroxyphosphoribosylaminopyrimidine deaminase / 5-amino-6-(5-phosphoribosylamino)uracil reductase: ribD (HNY42_15260).
(3) 5-Amino-6-(5'-phosphoribosylamino)uracil => 5-Amino-6-(5'-phospho-D-ribitylamino)uracil. 5-Amino-6-(5'-phospho-D-ribitylamino)uracil + NADP+ <=> 5-Amino-6-(5'-phosphoribosylamino)uracil + NADPH + H+ (R03458, EC 1.1.1.193). Catalysed by diaminohydroxyphosphoribosylaminopyrimidine deaminase / 5-amino-6-(5-phosphoribosylamino)uracil reductase: ribD.
(4) 5-Amino-6-(5'-phospho-D-ribitylamino)uracil => 5-Amino-6-(1-D-ribitylamino)uracil. Reaction R07280.
(5) New starting compound: D-Ribulose 5-phosphate => L-3,4-Dihydroxybutan-2-one 4-phosphate. D-Ribulose 5-phosphate <=> L-3,4-Dihydroxybutan-2-one 4-phosphate + Formate (R07281, EC 4.1.99.12). Catalysed by 3,4-dihydroxy 2-butanone 4-phosphate synthase / GTP cyclohydrolase II: ribB.
(6) 5-Amino-6-(1-D-ribitylamino)uracil + L-3,4-Dihydroxybutan-2-one 4-phosphate => 6,7-Dimethyl-8-(D-ribityl)lumazine. Reaction R04457.
(7) 6,7-Dimethyl-8-(D-ribityl)lumazine => Riboflavin. 2 6,7-Dimethyl-8-(D-ribityl)lumazine <=> Riboflavin + 5-Amino-6-(1-D-ribitylamino)uracil (R00066, EC 2.5.1.9). Catalysed by riboflavin synthase: ribE (HNY42_15255).
(8) Riboflavin => FMN. Reaction R00549.
(9) FMN => FAD. Reaction R00161.

[Coenzyme A biosynthesis, pantothenate => CoA (module M00120, complete in this genome)]
(1) Pantothenate => D-4'-Phosphopantothenate. Reaction R03018.
(2) D-4'-Phosphopantothenate => (R)-4'-Phosphopantothenoyl-L-cysteine. CTP + D-4'-Phosphopantothenate + L-Cysteine <=> CMP + Diphosphate + (R)-4'-Phosphopantothenoyl-L-cysteine (R04231, EC 6.3.2.5). Catalysed by phosphopantothenoylcysteine decarboxylase / phosphopantothenate---cysteine ligase: coaBC (HNY42_11435).
(3) (R)-4'-Phosphopantothenoyl-L-cysteine => Pantetheine 4'-phosphate. (R)-4'-Phosphopantothenoyl-L-cysteine <=> Pantetheine 4'-phosphate + CO2 (R03269, EC 4.1.1.36). Catalysed by phosphopantothenoylcysteine decarboxylase / phosphopantothenate---cysteine ligase: coaBC.
(4) Pantetheine 4'-phosphate => Dephospho-CoA. ATP + Pantetheine 4'-phosphate <=> Diphosphate + Dephospho-CoA (R03035, EC 2.7.7.3). Catalysed by pantetheine-phosphate adenylyltransferase: coaD (HNY42_11670).
(5) Dephospho-CoA => CoA. Reaction R00130.

[Adenine ribonucleotide biosynthesis, IMP => ADP,ATP (module M00049, complete in this genome)]
(1) IMP => N6-(1,2-Dicarboxyethyl)-AMP. Reaction R01135.
(2) N6-(1,2-Dicarboxyethyl)-AMP => AMP. N6-(1,2-Dicarboxyethyl)-AMP <=> Fumarate + AMP (R01083, EC 4.3.2.2). Catalysed by adenylosuccinate lyase: purB (HNY42_03750).
(3) AMP => ADP. Reaction R00127 or R00333.
(4) ADP => ATP. ATP + NDP <=> ADP + Nucleoside triphosphate (R00331, EC 2.7.4.6). Catalysed by nucleoside-diphosphate kinase: ndk (HNY42_10775).

[Pimeloyl-ACP biosynthesis, BioC-BioH pathway, malonyl-ACP => pimeloyl-ACP (module M00572, partly present)]
(1) Malonyl-[acyl-carrier protein] => Malonyl-[acp] methyl ester. Reaction R09543.
(2) Malonyl-[acp] methyl ester => 3-Ketoglutaryl-[acp] methyl ester. Malonyl-[acp] methyl ester + Malonyl-[acyl-carrier protein] <=> 3-Ketoglutaryl-[acp] methyl ester + CO2 + Acyl-carrier protein (R10115, EC 2.3.1.179). Catalysed by 3-oxoacyl-[acyl-carrier-protein] synthase II: fabF (HNY42_08175), fabF (HNY42_12100).
(3) 3-Ketoglutaryl-[acp] methyl ester => 3-Hydroxyglutaryl-[acp] methyl ester. 3-Ketoglutaryl-[acp] methyl ester + NADPH + H+ <=> 3-Hydroxyglutaryl-[acp] methyl ester + NADP+ (R10116, EC 1.1.1.100). Catalysed by 3-oxoacyl-[acyl-carrier protein] reductase: fabG (HNY42_11335).
(4) 3-Hydroxyglutaryl-[acp] methyl ester => Enoylglutaryl-[acp] methyl ester. 3-Hydroxyglutaryl-[acp] methyl ester <=> Enoylglutaryl-[acp] methyl ester + H2O (R10117, EC 4.2.1.59). Catalysed by 3-hydroxyacyl-[acyl-carrier-protein] dehydratase: fabZ (HNY42_14975).
(5) Enoylglutaryl-[acp] methyl ester => Glutaryl-[acp] methyl ester. Enoylglutaryl-[acp] methyl ester + NADPH + H+ <=> Glutaryl-[acp] methyl ester + NADP+ (R10118, EC 1.3.1.10). Catalysed by enoyl-[acyl-carrier protein] reductase I: fabI (HNY42_11985).
(6) Glutaryl-[acp] methyl ester => 3-Ketopimeloyl-[acp] methyl ester. Glutaryl-[acp] methyl ester + Malonyl-[acyl-carrier protein] <=> 3-Ketopimeloyl-[acp] methyl ester + CO2 + Acyl-carrier protein (R10119, EC 2.3.1.179). Catalysed by 3-oxoacyl-[acyl-carrier-protein] synthase II: fabF.
(7) 3-Ketopimeloyl-[acp] methyl ester => 3-Hydroxypimeloyl-[acp] methyl ester. 3-Ketopimeloyl-[acp] methyl ester + NADPH + H+ <=> 3-Hydroxypimeloyl-[acp] methyl ester + NADP+ (R10120, EC 1.1.1.100). Catalysed by 3-oxoacyl-[acyl-carrier protein] reductase: fabG.
(8) 3-Hydroxypimeloyl-[acp] methyl ester => Enoylpimeloyl-[acp] methyl ester. 3-Hydroxypimeloyl-[acp] methyl ester <=> Enoylpimeloyl-[acp] methyl ester + H2O (R10121, EC 4.2.1.59). Catalysed by 3-hydroxyacyl-[acyl-carrier-protein] dehydratase: fabZ.
(9) Enoylpimeloyl-[acp] methyl ester => Pimeloyl-[acyl-carrier protein] methyl ester. Enoylpimeloyl-[acp] methyl ester + NADPH + H+ <=> Pimeloyl-[acyl-carrier protein] methyl ester + NADP+ (R10122, EC 1.3.1.10). Catalysed by enoyl-[acyl-carrier protein] reductase I: fabI.
(10) Pimeloyl-[acyl-carrier protein] methyl ester => Pimeloyl-[acyl-carrier protein]. Reaction R09725.

[Menaquinone biosynthesis, chorismate (+ polyprenyl-PP) => menaquinol (module M00116, partly present)]
(1) Chorismate <=> Isochorismate. Reaction R01717.
(2) Isochorismate => 2-Succinyl-5-enolpyruvyl-6-hydroxy-3-cyclohexene-1-carboxylate. Isochorismate + 2-Oxoglutarate <=> 2-Succinyl-5-enolpyruvyl-6-hydroxy-3-cyclohexene-1-carboxylate + CO2 (R08165, EC 2.2.1.9). Catalysed by 2-succinyl-5-enolpyruvyl-6-hydroxy-3-cyclohexene-1-carboxylate synthase: menD (HNY42_04640).
(3) 2-Succinyl-5-enolpyruvyl-6-hydroxy-3-cyclohexene-1-carboxylate => (1R,6R)-6-Hydroxy-2-succinylcyclohexa-2,4-diene-1-carboxylate. 2-Succinyl-5-enolpyruvyl-6-hydroxy-3-cyclohexene-1-carboxylate <=> (1R,6R)-6-Hydroxy-2-succinylcyclohexa-2,4-diene-1-carboxylate + Pyruvate (R08166, EC 4.2.99.20). Catalysed by 2-succinyl-6-hydroxy-2,4-cyclohexadiene-1-carboxylate synthase: menH (HNY42_04635).
(4) (1R,6R)-6-Hydroxy-2-succinylcyclohexa-2,4-diene-1-carboxylate => 2-Succinylbenzoate. 2-Succinylbenzoate + H2O <=> (1R,6R)-6-Hydroxy-2-succinylcyclohexa-2,4-diene-1-carboxylate (R04031, EC 4.2.1.113). Catalysed by o-succinylbenzoate synthase: menC (HNY42_04620).
(5) 2-Succinylbenzoate => 2-Succinylbenzoyl-CoA. ATP + 2-Succinylbenzoate + CoA <=> AMP + Diphosphate + 2-Succinylbenzoyl-CoA (R04030, EC 6.2.1.26). Catalysed by o-succinylbenzoate---CoA ligase: menE (HNY42_04625).
(6) 2-Succinylbenzoyl-CoA => 1,4-Dihydroxy-2-naphthoyl-CoA. 2-Succinylbenzoyl-CoA <=> 1,4-Dihydroxy-2-naphthoyl-CoA + H2O (R07263, EC 4.1.3.36). Catalysed by naphthoate synthase: menB (HNY42_04630).
(7) 1,4-Dihydroxy-2-naphthoyl-CoA => 1,4-Dihydroxy-2-naphthoate. Reaction R07262.
(8) 1,4-Dihydroxy-2-naphthoate + all-trans-Polyprenyl diphosphate => Demethylmenaquinol. Reaction R10757.
(9) Demethylmenaquinol => Menaquinol. Reaction R09736.

[Heme biosynthesis, plants and bacteria, glutamate => heme (module M00121, partly present)]
(1) L-Glutamate => L-Glutamyl-tRNA(Glu). Reaction R05578.
(2) L-Glutamyl-tRNA(Glu) => (S)-4-Amino-5-oxopentanoate. Reaction R04109.
(3) (S)-4-Amino-5-oxopentanoate => 5-Aminolevulinate. Reaction R02272.
(4) 5-Aminolevulinate => Porphobilinogen. 2 5-Aminolevulinate <=> Porphobilinogen + 2 H2O (R00036, EC 4.2.1.24). Catalysed by porphobilinogen synthase: hemB (HNY42_12460).
(5) Porphobilinogen => Hydroxymethylbilane. 4 Porphobilinogen + H2O <=> Hydroxymethylbilane + 4 Ammonia (R00084, EC 2.5.1.61). Catalysed by hydroxymethylbilane synthase: hemC (HNY42_12470).
(6) Hydroxymethylbilane => Uroporphyrinogen III. Reaction R03165.
(7) Uroporphyrinogen III => Coproporphyrinogen III. Uroporphyrinogen III <=> Coproporphyrinogen III + 4 CO2 (R03197, EC 4.1.1.37). Catalysed by uroporphyrinogen decarboxylase: hemE (HNY42_05085).
(8) Coproporphyrinogen III => Protoporphyrinogen IX. Reaction R03220 or R06895.
(9) Protoporphyrinogen IX => Protoporphyrin. Protoporphyrinogen IX + 3 Oxygen <=> Protoporphyrin + 3 Hydrogen peroxide (R03222, EC 1.3.3.4). Catalysed by protoporphyrinogen/coproporphyrinogen III oxidase: hemG (HNY42_05095).
(10) Protoporphyrin => Heme. Protoporphyrin + Fe2+ <=> Heme + 2 H+ (R00310, EC 4.98.1.1). Catalysed by protoporphyrin/coproporphyrin ferrochelatase: hemH (HNY42_05090).

[Heme biosynthesis, bacteria, glutamyl-tRNA => coproporphyrin III => heme (module M00926, partly present)]
(1) L-Glutamyl-tRNA(Glu) => (S)-4-Amino-5-oxopentanoate. Reaction R04109.
(2) (S)-4-Amino-5-oxopentanoate => 5-Aminolevulinate. Reaction R02272.
(3) 5-Aminolevulinate => Porphobilinogen. Reaction R00036 (hemB), as in step 4 of module M00121.
(4) Porphobilinogen => Hydroxymethylbilane. Reaction R00084 (hemC), as in step 5 of module M00121.
(5) Hydroxymethylbilane => Uroporphyrinogen III. Reaction R03165.
(6) Uroporphyrinogen III => Coproporphyrinogen III. Reaction R03197 (hemE), as in step 7 of module M00121.
(7) Coproporphyrinogen III => Coproporphyrin III. Coproporphyrinogen III + 3 Oxygen <=> Coproporphyrin III + 3 Hydrogen peroxide (R04178, EC 1.3.3.15). Catalysed by protoporphyrinogen/coproporphyrinogen III oxidase: hemG.
(8) Coproporphyrin III => Fe-coproporphyrin III. Fe-coproporphyrin III + 2 H+ <=> Coproporphyrin III + Fe2+ (R11329, EC 4.99.1.9). Catalysed by protoporphyrin/coproporphyrin ferrochelatase: hemH.
(9) Fe-coproporphyrin III => Heme. Reaction R11522.

[NAD biosynthesis, tryptophan => quinolinate => NAD (module M00912, partly present)]
(1) L-Tryptophan => L-Formylkynurenine. L-Tryptophan + Oxygen <=> L-Formylkynurenine (R00678, EC 1.13.11.11). Catalysed by tryptophan 2,3-dioxygenase: kynA (HNY42_02395).
(2) L-Formylkynurenine => L-Kynurenine. L-Formylkynurenine + H2O <=> Formate + L-Kynurenine (R01959, EC 3.5.1.9). Catalysed by arylformamidase: kynB (HNY42_02390).
(3) L-Kynurenine => 3-Hydroxy-L-kynurenine. Reaction R01960.
(4) 3-Hydroxy-L-kynurenine => 3-Hydroxyanthranilate. 3-Hydroxy-L-kynurenine + H2O <=> 3-Hydroxyanthranilate + L-Alanine (R02668, EC 3.7.1.3). Catalysed by kynureninase: kynU (HNY42_02405).
(5) 3-Hydroxyanthranilate => 2-Amino-3-carboxymuconate semialdehyde. Reaction R02665.
(6) 2-Amino-3-carboxymuconate semialdehyde => Quinolinate. Quinolinate + H2O <=> 2-Amino-3-carboxymuconate semialdehyde (R04293). Non-enzymatic.
(7) Quinolinate => Nicotinate D-ribonucleotide. Nicotinate D-ribonucleotide + Diphosphate + CO2 <=> Quinolinate + 5-Phospho-alpha-D-ribose 1-diphosphate (R03348, EC 2.4.2.19). Catalysed by nicotinate-nucleotide pyrophosphorylase (carboxylating): nadC (HNY42_12285).
(8) Nicotinate D-ribonucleotide => Deamino-NAD+. Reaction R03005.
(9) Deamino-NAD+ => NAD+. ATP + Deamino-NAD+ + Ammonia <=> AMP + Diphosphate + NAD+ (R00189, EC 6.3.1.5). Catalysed by NAD+ synthase: nadE (HNY42_11910).

[Lipoic acid biosynthesis, plants and bacteria, octanoyl-ACP => dihydrolipoyl-E2/H (module M00881, partly present)]
(1) Octanoyl-[acp] => [Lipoyl-carrier protein E2]-N6-octanoyl-L-lysine. Reaction R12427.
(2) [Lipoyl-carrier protein E2]-N6-octanoyl-L-lysine => Enzyme N6-(dihydrolipoyl)lysine. [Lipoyl-carrier protein E2]-N6-octanoyl-L-lysine + [Fe-S] cluster scaffold protein carrying a [4Fe-4S]2+ cluster + 2 S-Adenosyl-L-methionine + 2 Reduced [2Fe-2S] ferredoxin + 8 H+ <=> Enzyme N6-(dihydrolipoyl)lysine + [Fe-S] cluster scaffold protein + 2 Hydrogen sulfide + 4 Fe2+ + 2 L-Methionine + 2 5'-Deoxyadenosine + 2 Oxidized [2Fe-2S] ferredoxin (R12423, EC 2.8.1.8). Catalysed by lipoyl synthase: lipA (HNY42_13400).
(3) From the substrate of step 1: Octanoyl-[acp] => [Glycine cleavage system H]-N6-octanoyl-L-lysine. Reaction R12428.
(4) [Glycine cleavage system H]-N6-octanoyl-L-lysine => Dihydrolipoylprotein. [Glycine cleavage system H]-N6-octanoyl-L-lysine + [Fe-S] cluster scaffold protein carrying a [4Fe-4S]2+ cluster + 2 S-Adenosyl-L-methionine + 2 Reduced [2Fe-2S] ferredoxin + 8 H+ <=> Dihydrolipoylprotein + [Fe-S] cluster scaffold protein + 2 Hydrogen sulfide + 4 Fe2+ + 2 L-Methionine + 2 5'-Deoxyadenosine + 2 Oxidized [2Fe-2S] ferredoxin (R12424, EC 2.8.1.8). Catalysed by lipoyl synthase: lipA.

[Further reactions]
- 4-Amino-2-methyl-5-(phosphooxymethyl)pyrimidine => 4-Amino-5-hydroxymethyl-2-methylpyrimidine diphosphate. ATP + 4-Amino-2-methyl-5-(phosphooxymethyl)pyrimidine <=> ADP + 4-Amino-5-hydroxymethyl-2-methylpyrimidine diphosphate (R04509, EC 2.7.4.7). Catalysed by hydroxymethylpyrimidine/phosphomethylpyrimidine kinase: thiD (HNY42_04215).
- 4-Amino-5-hydroxymethyl-2-methylpyrimidine diphosphate + 2-(2-Carboxy-4-methylthiazol-5-yl)ethyl phosphate => Thiamin monophosphate. 4-Amino-5-hydroxymethyl-2-methylpyrimidine diphosphate + 2-(2-Carboxy-4-methylthiazol-5-yl)ethyl phosphate <=> Thiamin monophosphate + Diphosphate + CO2 (R10712, EC 2.5.1.3). Catalysed by thiamine-phosphate pyrophosphorylase: thiE (HNY42_04225).
- D-Fructose 6-phosphate => D-Mannose 6-phosphate. D-Mannose 6-phosphate <=> D-Fructose 6-phosphate (R00772, EC 5.3.1.8). Catalysed by mannose-6-phosphate isomerase: manA (HNY42_07970).
- 7,8-Dihydroneopterin => 6-(Hydroxymethyl)-7,8-dihydropterin. 7,8-Dihydroneopterin <=> Glycolaldehyde + 6-(Hydroxymethyl)-7,8-dihydropterin (R03504, EC 4.1.2.25). Catalysed by 7,8-dihydroneopterin aldolase/epimerase/oxygenase: folB (HNY42_01720).
- 6-(Hydroxymethyl)-7,8-dihydropterin => Dihydropteroate. 6-(Hydroxymethyl)-7,8-dihydropterin + 4-Aminobenzoate <=> Dihydropteroate + H2O (R03066, EC 2.5.1.15). Catalysed by dihydropteroate synthase: folP (HNY42_01715).
- 6-Hydroxymethyl-7,8-dihydropterin diphosphate => Dihydropteroate. 6-Hydroxymethyl-7,8-dihydropterin diphosphate + 4-Aminobenzoate <=> Diphosphate + Dihydropteroate (R03067, EC 2.5.1.15). Catalysed by dihydropteroate synthase: folP.
- D-Glucose 1-phosphate => UDP-glucose. UTP + D-Glucose 1-phosphate <=> Diphosphate + UDP-glucose (R00289, EC 2.7.7.9). Catalysed by UTP--glucose-1-phosphate uridylyltransferase: galU (HNY42_14710), galU (HNY42_14870).
- 2-Oxo-3-hydroxy-4-phosphobutanoate <=> O-Phospho-4-hydroxy-L-threonine. O-Phospho-4-hydroxy-L-threonine + 2-Oxoglutarate <=> 2-Oxo-3-hydroxy-4-phosphobutanoate + L-Glutamate (R05085, EC 2.6.1.52). Catalysed by phosphoserine aminotransferase: serC (HNY42_10230).
- 3-Methyl-2-oxobutanoic acid => 2-Dehydropantoate. 5,10-Methylenetetrahydrofolate + 3-Methyl-2-oxobutanoic acid + H2O <=> Tetrahydrofolate + 2-Dehydropantoate (R01226, EC 2.1.2.11). Catalysed by 3-methyl-2-oxobutanoate hydroxymethyltransferase: panB (HNY42_10690).
- L-Glutamine => Carbamoyl phosphate. 2 ATP + L-Glutamine + HCO3- + H2O <=> 2 ADP + Orthophosphate + L-Glutamate + Carbamoyl phosphate (R00575, EC 6.3.5.5). Catalysed by carbamoyl-phosphate synthase large subunit: carB (HNY42_04370), HNY42_14655.
- Orotidine 5'-phosphate => UMP. Orotidine 5'-phosphate <=> UMP + CO2 (R00965, EC 4.1.1.23). Catalysed by orotidine-5'-phosphate decarboxylase: pyrF (HNY42_11495).
- Iminoaspartate => Quinolinate. Quinolinate + 2 H2O + Orthophosphate <=> Iminoaspartate + Glycerone phosphate (R04292, EC 2.5.1.72). Catalysed by quinolinate synthase: nadA (HNY42_12280).
- L-Aspartate => beta-Alanine. L-Aspartate <=> beta-Alanine + CO2 (R00489, EC 4.1.1.11). Catalysed by aspartate 1-decarboxylase: panD (HNY42_10680).
- 3-Aminopropanal => beta-Alanine. 3-Aminopropanal + NAD+ + H2O <=> beta-Alanine + NADH + H+ (R00904, EC 1.2.1.3). Catalysed by aldehyde dehydrogenase (NAD+): HNY42_04465.
- UDP <=> UTP. ATP + UDP <=> ADP + UTP (R00156, EC 2.7.4.6). Catalysed by nucleoside-diphosphate kinase: ndk.
- CTP <=> CDP. ATP + CDP <=> ADP + CTP (R00570, EC 2.7.4.6). Catalysed by nucleoside-diphosphate kinase: ndk.
- 5,10-Methylenetetrahydrofolate <=> 5,10-Methenyltetrahydrofolate. 5,10-Methylenetetrahydrofolate + NADP+ <=> 5,10-Methenyltetrahydrofolate + NADPH (R01220, EC 1.5.1.5). Catalysed by methylenetetrahydrofolate dehydrogenase (NADP+) / methenyltetrahydrofolate cyclohydrolase: folD (HNY42_06090).
- 5,10-Methenyltetrahydrofolate <=> 10-Formyltetrahydrofolate. 5,10-Methenyltetrahydrofolate + H2O <=> 10-Formyltetrahydrofolate + H+ (R01655, EC 3.5.4.9). Catalysed by methylenetetrahydrofolate dehydrogenase (NADP+) / methenyltetrahydrofolate cyclohydrolase: folD.
- D-Ribose 5-phosphate + D-Glyceraldehyde 3-phosphate + L-Glutamine => Pyridoxal phosphate. D-Ribose 5-phosphate + D-Glyceraldehyde 3-phosphate + L-Glutamine <=> Pyridoxal phosphate + L-Glutamate + 3 H2O + Orthophosphate (R10089, EC 4.3.3.6). Catalysed by pyridoxal 5'-phosphate synthase pdxS subunit: pdxS (HNY42_01345); pyridoxal 5'-phosphate synthase pdxT subunit: pdxT (HNY42_01350).
- Phylloquinone => Phylloquinol. Phylloquinone + NADH + H+ <=> Phylloquinol + NAD+ (R03816, EC 1.6.5.2). Catalysed by NAD(P)H dehydrogenase (quinone): wrbA (HNY42_15465).
- Heme O => Heme A. Heme O + H2O + 2 Acceptor <=> Heme A + 2 Reduced acceptor (R07412, EC 1.17.99.9). Catalysed by heme a synthase: HNY42_11745.
- GTP => 7,8-Dihydroneopterin 3'-triphosphate. GTP + H2O <=> 7,8-Dihydroneopterin 3'-triphosphate + Formate (R00424, EC 3.5.4.16). Catalysed by GTP cyclohydrolase IB: HNY42_02635.
- 7,8-Dihydroneopterin 3'-triphosphate => 6-Pyruvoyltetrahydropterin. 7,8-Dihydroneopterin 3'-triphosphate <=> 6-Pyruvoyltetrahydropterin + Triphosphate (R04286, EC 4.2.3.12). Catalysed by 6-pyruvoyltetrahydropterin/6-carboxytetrahydropterin synthase: queD (HNY42_00580).
- 4-Methyl-5-(2-phosphooxyethyl)thiazole + 4-Amino-5-hydroxymethyl-2-methylpyrimidine diphosphate => Thiamin monophosphate. 4-Amino-5-hydroxymethyl-2-methylpyrimidine diphosphate + 4-Methyl-5-(2-phosphooxyethyl)thiazole <=> Diphosphate + Thiamin monophosphate (R03223, EC 2.5.1.3). Catalysed by thiamine-phosphate pyrophosphorylase: thiE.
- Menaquinone => Menaquinol. Menaquinone + H+ + NADH <=> Menaquinol + NAD+ (R02964, EC 1.6.5.2). Catalysed by NAD(P)H dehydrogenase (quinone): wrbA.
- 4-Amino-5-hydroxymethyl-2-methylpyrimidine => 4-Amino-2-methyl-5-(phosphooxymethyl)pyrimidine. ATP + 4-Amino-5-hydroxymethyl-2-methylpyrimidine <=> ADP + 4-Amino-2-methyl-5-(phosphooxymethyl)pyrimidine (R03471, EC 2.7.1.49). Catalysed by hydroxymethylpyrimidine/phosphomethylpyrimidine kinase: thiD.
- 5-(2-Hydroxyethyl)-4-methylthiazole => 4-Methyl-5-(2-phosphooxyethyl)thiazole. ATP + 5-(2-Hydroxyethyl)-4-methylthiazole <=> ADP + 4-Methyl-5-(2-phosphooxyethyl)thiazole (R04448, EC 2.7.1.50). Catalysed by hydroxyethylthiazole kinase: thiM (HNY42_04220).
- Enzyme N6-(dihydrolipoyl)lysine <=> Enzyme N6-(lipoyl)lysine. Enzyme N6-(dihydrolipoyl)lysine + NAD+ <=> Enzyme N6-(lipoyl)lysine + NADH + H+ (R07618, EC 1.8.1.4). Catalysed by dihydrolipoyl dehydrogenase: HNY42_03415.
- Octanoic acid => [Lipoyl-carrier protein E2]-N6-octanoyl-L-lysine. ATP + Octanoic acid + Lipoyl-carrier protein E2 <=> [Lipoyl-carrier protein E2]-N6-octanoyl-L-lysine + AMP + Diphosphate (R12429, EC 6.3.1.20). Catalysed by lipoate---protein ligase: HNY42_05180.

[Other genes on the map]
- folK (HNY42_01725): 2-amino-4-hydroxy-6-hydroxymethyldihydropteridine diphosphokinase [K00950; EC 2.7.6.3]

[Modules complete in this genome]
- Riboflavin biosynthesis, plants and bacteria, GTP => riboflavin/FMN/FAD (M00125)
- Adenine ribonucleotide biosynthesis, IMP => ADP,ATP (M00049)
- Pantothenate biosynthesis, valine/L-aspartate => pantothenate (M00119)
- Coenzyme A biosynthesis, pantothenate => CoA (M00120)
- Lipoic acid biosynthesis, animals and bacteria, octanoyl-ACP => dihydrolipoyl-H => dihydrolipoyl-E2 (M00883)
- Pyridoxal phosphate biosynthesis, R5P + glyceraldehyde-3P + glutamine => pyridoxal-P (M00916)
